One subsystem of The Consensus Genome-Scale Metabolic Model of Yeast (hongzhonglu/digital_cell_course), a genome-scale metabolic model of Saccharomyces cerevisiae S288C: 9 reactions and 22 genes.

1. 1,3-beta-glucan synthase, EC 2.4.1.34
   UDP-D-glucose [cytoplasm] -> (1->3)-beta-D-glucan [cell envelope] + H+ [cytoplasm] + UDP [cytoplasm]
   Genes: (RHO1 [YPR165W] and FKS1 [YLR342W]) or (RHO1 [YPR165W] and GSC2 [YGR032W]) or (RHO1 [YPR165W] and FKS3 [YMR306W])
   Evidence: PMID 7649185
   Note: MetaNetX ID curated (PR #220)

2. 1,6-beta-glucan synthase
   UDP-D-glucose [cytoplasm] -> (1->6)-beta-D-glucan [cell envelope] + H+ [cytoplasm] + UDP [cytoplasm]
   Genes: SKN1 [YGR143W] or KRE6 [YPR159W]
   Evidence: PMID 8321211

3. alpha,alpha-trehalase, EC 3.2.1.28
   H2O + trehalose -> 2 D-glucose  (vacuole)
   Genes: ATH1 [YPR026W] or NTH2 [YBR001C]

4. alpha,alpha-trehalose-phosphate synthase (UDP-forming), EC 2.4.1.15, 3.1.3.12
   D-glucose 6-phosphate + UDP-D-glucose -> alpha,alpha-trehalose 6-phosphate + H+ + UDP  (cytoplasm)
   Genes: (TPS1 [YBR126C] and TPS2 [YDR074W] and TSL1 [YML100W]) or (TPS1 [YBR126C] and TPS2 [YDR074W] and TPS3 [YMR261C])
   Evidence: PMID 21623372
   Note: MetaNetX ID curated (PR #220)

5. trehalose-phosphatase, EC 2.4.1.15, 3.1.3.12
   alpha,alpha-trehalose 6-phosphate + H2O -> phosphate + trehalose  (cytoplasm)
   Genes: (TPS1 [YBR126C] and TPS2 [YDR074W] and TSL1 [YML100W]) or (TPS1 [YBR126C] and TPS2 [YDR074W] and TPS3 [YMR261C])
   Evidence: PMID 21623372

6. alpha,alpha-trehalase, EC 3.2.1.28
   H2O + trehalose -> 2 D-glucose  (cytoplasm)
   Genes: NTH1 [YDR001C]
   Evidence: PMID 8764988

7. exo-1,3-beta-glucan glucohydrase, EC 3.2.1.58, 3.2.1.6
   (1->3)-beta-D-glucan + H2O -> D-glucose  (extracellular)
   Genes: EXG2 [YDR261C] or BGL2 [YGR282C] or EXG1 [YLR300W] or DSE4 [YNR067C] or SPR1 [YOR190W]
   Evidence: PMID 8458852

8. glycogen (starch) synthase, EC 2.4.1.11, 2.4.1.186
   UDP-D-glucose -> glycogen + H+ + UDP  (cytoplasm)
   Genes: (GSY1 [YFR015C] and GLG2 [YJL137C]) or (GSY1 [YFR015C] and GLG1 [YKR058W]) or (GLG2 [YJL137C] and GSY2 [YLR258W]) or (GLG1 [YKR058W] and GSY2 [YLR258W])
   Evidence: PMID 8900126
   Note: MetaNetX ID curated (PR #220) | model.S(610,399) curated (PR #222)

9. alpha-glucosidase, EC 3.2.1.20
   H2O + 6-O-alpha-D-glucopyranosyl-D-fructofuranose -> D-fructose + D-glucose  (cytoplasm)
   Note: added after the Biolog update (PR #149); sabiork:11700;6-O-alpha-D-glucopyranosyl-D-fructofuranose_C Source

Genes: RHO1, FKS1, GSC2, FKS3, SKN1, KRE6, ATH1, NTH2, NTH1, TPS1, TPS2, TSL1, TPS3, EXG2, BGL2, EXG1, DSE4, SPR1, GSY1, GLG2, GLG1, GSY2

Subsystem: Starch and sucrose metabolism